Starch and sucrose metabolism - Pseudomonas putida GB-1
KEGG pathway ppg00500
Organism: Pseudomonas putida GB-1 (Prokaryotes > Bacteria > other Gammaproteobacteria > Pseudomonas)
Projected from a reference pathway through KEGG orthologs, so not all of it need apply to this organism.
Class: Metabolism > Carbohydrate metabolism

[Trehalose biosynthesis, D-glucose-1P => trehalose (module M00565, partly present)]
Step 1: D-Glucose 1-phosphate => ADP-glucose. Reaction R00948. No gene is listed for this step.
Step 2: ADP-glucose => Amylose. ADP-glucose + Amylose <=> ADP + Amylose (R02421, EC 2.4.1.21). Catalysed by starch synthase: PputGB1_3649.
Step 3: Amylose <=> Starch (R02110, EC 2.4.1.18). Catalysed by 1,4-alpha-glucan branching enzyme: PputGB1_3657.
Step 4: Starch => Maltodextrin. Starch + n H2O <=> (n+1) Maltodextrin (R11261, EC 3.2.1.68). Catalysed by isoamylase: PputGB1_3654.
Step 5: Maltodextrin <=> 1-alpha-D-[(1->4)-alpha-D-Glucosyl](n-1)-alpha-D-glucopyranoside (R01824, EC 5.4.99.15). Catalysed by (1->4)-alpha-D-glucan 1-alpha-D-glucosylmutase: PputGB1_3652.
Step 6: 1-alpha-D-[(1->4)-alpha-D-Glucosyl](n-1)-alpha-D-glucopyranoside => alpha,alpha-Trehalose. 1-alpha-D-[(1->4)-alpha-D-Glucosyl](n-1)-alpha-D-glucopyranoside + H2O <=> alpha,alpha-Trehalose + Maltodextrin (R11256, EC 3.2.1.141). Catalysed by maltooligosyltrehalose trehalohydrolase: PputGB1_3650.

[Glycogen degradation, glycogen => glucose-6P (module M00855, partly present)]
Step 1: Starch => D-Glucose 1-phosphate. Starch + Orthophosphate <=> Amylose + D-Glucose 1-phosphate (R02111, EC 2.4.1.1). Catalysed by glycogen phosphorylase: PputGB1_5091; 4-alpha-glucanotransferase: PputGB1_3651.
Step 2: D-Glucose 1-phosphate <=> D-Glucose 6-phosphate (R08639, EC 5.4.2.2). Catalysed by phosphoglucomutase: PputGB1_2336; phosphomannomutase / phosphoglucomutase: PputGB1_5338.

[Further reactions]
D-Glucose 1-phosphate => UDP-glucose. UTP + D-Glucose 1-phosphate <=> Diphosphate + UDP-glucose (R00289, EC 2.7.7.9). Catalysed by UTP--glucose-1-phosphate uridylyltransferase: PputGB1_3536.
D-Glucose => D-Glucose 6-phosphate. ATP + D-Glucose <=> ADP + D-Glucose 6-phosphate (R00299, EC 2.7.1.2). Catalysed by glucokinase: PputGB1_1010.
D-Glucose 6-phosphate <=> D-Fructose 6-phosphate (R00771, EC 5.3.1.9). Catalysed by glucose-6-phosphate isomerase: PputGB1_4700.
alpha-Maltose 1-phosphate => Amylose. alpha-Maltose 1-phosphate + Amylose(n) <=> Orthophosphate + Amylose(n+2) (R09994, EC 2.4.99.16). Catalysed by starch synthase (maltosyl-transferring): PputGB1_3659.
Cellobiose => D-Glucose. Cellobiose + H2O <=> 2 D-Glucose (R00306, EC 3.2.1.21). Catalysed by beta-glucosidase: PputGB1_4408.
Cellodextrin => Cellobiose + D-Glucose. Cellodextrin + (n-2) H2O <=> (n-2) D-Glucose + Cellobiose (R02887, EC 3.2.1.21). Catalysed by beta-glucosidase: PputGB1_4408.
Starch <=> Dextrin + Maltose (R02112, EC 3.2.1.1). Catalysed by maltose alpha-D-glucosyltransferase / alpha-amylase: PputGB1_3658.
Maltose <=> alpha,alpha-Trehalose (R01557, EC 5.4.99.16). Catalysed by maltose alpha-D-glucosyltransferase / alpha-amylase: PputGB1_3658.
Maltose => D-Glucose + Amylose. Amylose + n D-Glucose <=> n Maltose (R05196, EC 2.4.1.25). Catalysed by 4-alpha-glucanotransferase: PputGB1_3651.
Maltodextrin => Maltose. Maltodextrin + H2O <=> Maltose (R11262, EC 3.2.1.1). Catalysed by maltose alpha-D-glucosyltransferase / alpha-amylase: PputGB1_3658.
UDP-glucose => Cellulose. UDP-glucose + Cellulose <=> UDP + Cellulose (R02889, EC 2.4.1.12). Catalysed by cellulose synthase (UDP-forming): PputGB1_3197.
beta-D-Glucoside => D-Glucose. beta-D-Glucoside + H2O <=> D-Glucose + ROH (R03527, EC 3.2.1.21). Catalysed by beta-glucosidase: PputGB1_4408.
